One subsystem of AGORA2 Christensenellaceae nov ERR1022455, a genome-scale metabolic model of Christensenellaceae nov ERR1022455, version 2.01: 37 reactions and 24 genes.

1. Adenylate Kinase, EC 2.7.4.3
   AMP + ATP <=> 2 ADP  (cytosol)
   Genes: ERR1022455.contigs.RAST.CDS.106

2. ADPribose Diphosphatase, EC 3.6.1.13
   ADPribose + H2O => AMP + 2 H+ + alpha-D-Ribose 5-phosphate  (cytosol)
   Genes: ERR1022455.contigs.RAST.CDS.325

3. Adenylosuccinate Synthase, EC 6.3.4.4
   L-aspartate + GTP + IMP => N6-(1,2-Dicarboxyethyl)-AMP + GDP + 2 H+ + phosphate  (cytosol)
   Genes: ERR1022455.contigs.RAST.CDS.603

4. 3, 5-Bisphosphate Nucleotidase, EC 3.1.3.7, 3.1.3.97
   H2O + adenosine 3,5-bismonophosphate(4-) => AMP + phosphate  (cytosol)

5. ITPcytidine 5-phosphotransferase, EC 2.7.4.14
   Cytidine + ITP(3-) => CMP + H+ + IDP(3-)  (cytosol)
   Genes: ERR1022455.contigs.RAST.CDS.1761 or ERR1022455.contigs.RAST.CDS.227 or ERR1022455.contigs.RAST.CDS.1891 or ERR1022455.contigs.RAST.CDS.45

6. Cytidylate Kinase (CMP), EC 2.7.4.14, 2.7.4.25
   ATP + CMP <=> ADP + CDP  (cytosol)
   Genes: ERR1022455.contigs.RAST.CDS.1891 or ERR1022455.contigs.RAST.CDS.1761 or ERR1022455.contigs.RAST.CDS.227 or ERR1022455.contigs.RAST.CDS.45

7. Cytidylate Kinase (dCMP), EC 2.7.4.13, 2.7.4.14, 2.7.4.25
   ATP + dCMP <=> ADP + dCDP  (cytosol)
   Genes: ERR1022455.contigs.RAST.CDS.1761 or ERR1022455.contigs.RAST.CDS.227 or ERR1022455.contigs.RAST.CDS.1891 or ERR1022455.contigs.RAST.CDS.45

8. Deoxyguanylate Kinase (dGMP:ATP), EC 2.7.4.12, 2.7.4.13, 2.7.4.8
   ATP + dGMP <=> ADP + dGDP  (cytosol)
   Genes: ERR1022455.contigs.RAST.CDS.1560

9. DTMP Kinase, EC 2.7.4.12, 2.7.4.13, 2.7.4.9
   ATP + dTMP => ADP + dTDP  (cytosol)
   Genes: ERR1022455.contigs.RAST.CDS.562

10. Nucleoside-Diphosphate Kinase (ATP:dTDP), EC 2.7.4.6
   ATP + dTDP <=> ADP + dTTP  (cytosol)

11. Deoxyuridine Phosphorylase, EC 2.4.2.1, 2.4.2.2, 2.4.2.3, 2.4.2.4
   Deoxyuridine + phosphate <=> 2-Deoxy-D-ribose 1-phosphate + uracil  (cytosol)
   Genes: ERR1022455.contigs.RAST.CDS.1626 or ERR1022455.contigs.RAST.CDS.1707

12. IMP Dehydrogenase, EC 1.1.1.205
   H2O + IMP + NAD+ => H+ + NADH + Xanthosine 5-phosphate  (cytosol)
   Genes: ERR1022455.contigs.RAST.CDS.330

13. GMP Synthase, EC 6.3.5.2
   ATP + L-glutamine + H2O + Xanthosine 5-phosphate => AMP + L-glutamate + GMP + 2 H+ + Diphosphate  (cytosol)
   Genes: ERR1022455.contigs.RAST.CDS.2053 or ERR1022455.contigs.RAST.CDS.1846 or ERR1022455.contigs.RAST.CDS.1223

14. Guanylate Kinase (GMP:ATP), EC 2.7.4.8
   ATP + GMP <=> ADP + GDP  (cytosol)
   Genes: ERR1022455.contigs.RAST.CDS.1560

15. guanylate kinase (GMPdATP), EC 2.7.4.8
   dATP + GMP <=> dADP + GDP  (cytosol)
   Genes: ERR1022455.contigs.RAST.CDS.1560

16. ATP:AMP Phosphotransferase Ec:2.7.4.11
   ATP + dAMP(2-) <=> ADP + dADP  (cytosol)
   Genes: ERR1022455.contigs.RAST.CDS.106

17. 5-Nucleotidase (GMP), EC 3.1.3.5
   GMP + H2O => Guanosine + phosphate  (cytosol)
   Genes: ERR1022455.contigs.RAST.CDS.2436

18. Guanosine ribohydrolase, EC 3.2.2.1
   Guanosine + H2O => Guanine + D-ribose  (cytosol)
   Genes: ERR1022455.contigs.RAST.CDS.258 or ERR1022455.contigs.RAST.CDS.1732

19. 5-Nucleotidase (XMP), EC 3.1.3.5
   H2O + Xanthosine 5-phosphate => phosphate + xanthosine  (cytosol)
   Genes: ERR1022455.contigs.RAST.CDS.2436

20. Purine-Nucleoside Phosphorylase (Xanthosine), EC 2.4.2.-, 2.4.2.1
   phosphate + xanthosine <=> alpha-D-Ribose 1-phosphate + Xanthine  (cytosol)
   Genes: ERR1022455.contigs.RAST.CDS.1626

21. Purine-Nucleoside Phosphorylase (Adenosine), EC 2.4.2.1
   Adenosine + phosphate <=> Adenine + alpha-D-Ribose 1-phosphate  (cytosol)
   Genes: ERR1022455.contigs.RAST.CDS.1626

22. adenine deaminase, EC 3.5.4.2
   Adenine + H2O + H+ => Hypoxanthine + Ammonium  (cytosol)
   Genes: ERR1022455.contigs.RAST.CDS.2293

23. Xanthosine hydrolase, EC 3.2.2.8
   H2O + xanthosine => D-ribose + Xanthine  (cytosol)
   Genes: ERR1022455.contigs.RAST.CDS.258 or ERR1022455.contigs.RAST.CDS.1732

24. Inosine hydrolase, EC 3.2.2.8
   H2O + Inosine => Hypoxanthine + D-ribose  (cytosol)
   Genes: ERR1022455.contigs.RAST.CDS.258 or ERR1022455.contigs.RAST.CDS.1732

25. Nucleoside-Diphosphate Kinase (ATP:GDP), EC 2.7.4.6
   ATP + GDP <=> ADP + GTP  (cytosol)

26. Nucleoside-Diphosphate Kinase (ATP:UDP), EC 2.7.4.6
   ATP + UDP <=> ADP + UTP  (cytosol)

27. CTP Synthase (NH3), EC 6.3.4.2
   ATP + Ammonium + UTP => ADP + CTP + 2 H+ + phosphate  (cytosol)
   Genes: ERR1022455.contigs.RAST.CDS.1224 or ERR1022455.contigs.RAST.CDS.644

28. ribonucleoside-triphosphate reductase (CTP), EC 1.17.4.2
   CTP + Reduced thioredoxin => dCTP + H2O + Oxidized thioredoxin  (cytosol)
   Genes: ERR1022455.contigs.RAST.CDS.2038 or ERR1022455.contigs.RAST.CDS.349

29. ribonucleoside-triphosphate reductase (UTP), EC 1.17.4.2
   Reduced thioredoxin + UTP => dUTP + H2O + Oxidized thioredoxin  (cytosol)
   Genes: ERR1022455.contigs.RAST.CDS.349 or ERR1022455.contigs.RAST.CDS.2038

30. 5-Nucleotidase (dAMP), EC 3.1.3.5, 3.1.3.89
   dAMP(2-) + H2O => 2-deoxyadenosine + phosphate  (cytosol)
   Genes: ERR1022455.contigs.RAST.CDS.2436

31. 5-Nucleotidase (AMP), EC 3.1.3.5
   AMP + H2O => Adenosine + phosphate  (cytosol)
   Genes: ERR1022455.contigs.RAST.CDS.2436

32. 5-Nucleotidase (dGMP), EC 3.1.3.5, 3.1.3.89
   dGMP + H2O => Deoxyguanosine + phosphate  (cytosol)
   Genes: ERR1022455.contigs.RAST.CDS.2436

33. ribonucleoside-triphosphate reductase (ATP), EC 1.17.4.2
   ATP + Reduced thioredoxin => dATP + H2O + Oxidized thioredoxin  (cytosol)
   Genes: ERR1022455.contigs.RAST.CDS.2038 or ERR1022455.contigs.RAST.CDS.349

34. ribonucleoside-triphosphate reductase (GTP), EC 1.17.4.2
   GTP + Reduced thioredoxin => dGTP + H2O + Oxidized thioredoxin  (cytosol)
   Genes: ERR1022455.contigs.RAST.CDS.349 or ERR1022455.contigs.RAST.CDS.2038

35. Nucleoside triphosphate tripolyhydrolase, EC 3.1.5.1
   dGTP + H2O => Deoxyguanosine + triphosphate(5-)  (cytosol)
   Genes: ERR1022455.contigs.RAST.CDS.670

36. adenylate kinase (Inorganic triphosphate), EC 2.7.4.3
   AMP + triphosphate(5-) <=> ADP + Diphosphate  (cytosol)
   Genes: ERR1022455.contigs.RAST.CDS.106

37. uridylate kinase (UMP), EC 2.7.4.22
   ATP + UMP => ADP + UDP  (cytosol)

Subsystem: Nucleotide interconversion